curacin A biosynthesis in Brevundimonas naejangsanensis
Subsystem of Brevundimonas-naejangsanensis (paromita98/RECONSTRUCTION-OF-GENOME-SCALE-METABOLIC-MODEL), a genome-scale metabolic model of Brevundimonas naejangsanensis. It holds 3 reactions and 4 genes.

reaction | equation | compartment | EC | gene rule | PMID
rxn00174_c0: malonyl-CoA carboxy-lyase (acetyl-CoA-forming) | H+ + Malonyl-CoA => CO2 + Acetyl-CoA | cytosol | 4.1.1.9 | NZ_CP032707_1_2507334_2506066 or NZ_CP032707_1_32510_31239 | -
rxn03674_c0: Methylmalonyl-CoA carboxy-lyase | Methylmalonyl-CoA => CO2 + Propionyl-CoA | cytosol | 4.1.1.9 | NZ_CP032707_1_2507334_2506066 or NZ_CP032707_1_32510_31239 | -
rxn15539_c0: methylmalonyl-CoA carboxy-lyase | H+ + L-methylmalonyl-CoA => CO2 + Propionyl-CoA | cytosol | 4.1.1.9 | NZ_CP032707_1_150267_148747 or NZ_CP032707_1_2078065_2079654 or NZ_CP032707_1_2507334_2506066 or NZ_CP032707_1_32510_31239 | -

Genes: NZ_CP032707_1_2507334_2506066, NZ_CP032707_1_32510_31239, NZ_CP032707_1_150267_148747, NZ_CP032707_1_2078065_2079654